One subsystem of Path2Models BMID000000141124, a genome-scale metabolic model of Geobacter sp. (strain FRC-32): 14 reactions and 21 genes.
The model assigns no subsystems; reactions are grouped by the KEGG pathway of their KEGG reaction, so a group may be only a fragment of its pathway. Arrows are two-way because the pipeline did not curate directions.

reaction | equation | compartment | EC | gene rule | PMID
Butanoyl-CoA:oxygen 2-oxidoreductase | H(+) + crotonoyl-CoA(4-) + FADH2 <-> H(+) + butanoyl-CoA + FAD | intracellular | 1.3.3.6, 1.3.8.1, 1.3.8.7, 1.3.99.-, 1.3.99.2, 1.3.99.3 | Geob_2186 | -
Butanoyl-CoA:(acceptor) 2,3-oxidoreductase | H(+) + NADH(2-) + crotonoyl-CoA(4-) <-> butanoyl-CoA + NAD(+) | intracellular | 1.3.1.44, 1.3.8.1, 1.3.99.2 | Geob_2186 | -
butanoyl-CoA:phosphate butanoyltransferase | CoA + butanoyl phosphate(2-) <-> butanoyl-CoA + phosphate | intracellular | 2.3.1.19 | Geob_0147 | -
(S)-3-Hydroxybutanoyl-CoA:NAD+ oxidoreductase | H(+) + NADH(2-) + acetoacetyl-CoA(4-) <-> (S)-3-hydroxybutanoyl-CoA(4-) + NAD(+) | intracellular | 1.1.1.157, 1.1.1.211, 1.1.1.35 | Geob_0162 or Geob_0170 or Geob_0244 | -
(S)-3-Hydroxybutanoyl-CoA:NADP+ oxidoreductase | H(+) + acetoacetyl-CoA(4-) + NADPH <-> (S)-3-hydroxybutanoyl-CoA(4-) + NADP(+) | intracellular | 1.1.1.157, 1.1.1.35 | Geob_0162 or Geob_0170 or Geob_0244 | -
(S)-3-Hydroxybutanoyl-CoA hydro-lyase | H2O + crotonoyl-CoA(4-) <-> (S)-3-hydroxybutanoyl-CoA(4-) | intracellular | 4.2.1.-, 4.2.1.116, 4.2.1.17, 4.2.1.55 | Geob_0245 | -
Acetyl-CoA:acetyl-CoA C-acetyltransferase | CoA + acetoacetyl-CoA(4-) <-> 2 acetyl-CoA(4-) | intracellular | 2.3.1.16, 2.3.1.9 | Geob_0243 | -
Acetyl-CoA:formate C-acetyltransferase | CoA + pyruvate <-> acetyl-CoA(4-) + formate | intracellular | 1.97.1.4, 2.3.1.54 | Geob_3258 or Geob_1950 or Geob_1952 or Geob_1953 or Geob_1954 | -
pyruvate:ferredoxin 2-oxidoreductase (CoA-acetylating) | H(+) + CO(2) + reduced ferredoxin + acetyl-CoA(4-) <-> CoA + oxidized ferredoxin + pyruvate | intracellular | 1.2.7.-, 1.2.7.1 | Geob_1950 or Geob_1952 or Geob_1953 or Geob_1954 or Geob_3258 or Geob_0375 | -
pyruvate:pyruvate acetaldehydetransferase (decarboxylating) | H(+) + 2 pyruvate <-> CO(2) + 2-acetyllactate | intracellular | 2.2.1.6, 4.1.3.18 | Geob_1508 or Geob_1509 | -
L-glutamate 1-carboxy-lyase (4-aminobutanoate-forming) | H(+) + L-glutamate <-> CO(2) + 4-aminobutanoate | intracellular | 4.1.1.15, 4.1.1.19 | Geob_1151 | -
(3R)-3-Hydroxybutanoyl-CoA hydro-lyase | H2O + crotonoyl-CoA(4-) <-> (R)-3-hydroxybutanoyl-CoA(4-) | intracellular | 1.1.1.36, 4.2.1.55 | Geob_0245 | -
ATP:butanoate 1-phosphotransferase | ATP + butyrate <-> butanoyl phosphate(2-) + ADP | intracellular | 2.7.2.7 | Geob_0116 or Geob_0146 | -
Succinate:ubiquinone oxidoreductase | succinate(2-) + Ubiquinone <-> Ubiquinol + fumarate(2-) | intracellular | 1.3.5.1 | Geob_1882 or Geob_1883 or Geob_1884 | -

Subsystem: Butanoate metabolism